Pathway: Streptomycin biosynthesis - Hymenobacter sp. DG25B
KEGG pathway hyd00521
Organism: Hymenobacter sp. DG25B (Prokaryotes > Bacteria > Bacteroidota > Hymenobacter)
The steps and any description are KEGG's general ones. This genome's genes are matched to them by orthology.
Class: Metabolism > Biosynthesis of other secondary metabolites

Streptomycin is an aminocyclitol-aminoglycoside antibiotic produced by Streptomyces griseus. Streptomycin consists of aminocyclitol (streptidine), 6-deoxyhexose (streptose), and N-methyl-L-glucosamine moieties, which are formed by independent biosynthetic pathways. All of the moieties are derived from D-glucose. The streptidine moiety is synthesized via myo-inositol, which is then oxidized at C-1 and transaminated to give scyllo-inosamine. After phosphorylation, the compound is transamidinated by arginine. The same procedure is repeated at the C-3 position. The streptose moiety is made from D-glucose via a dTDP-glucose pathway. The exact biosynthetic route for the N-methyl-L-glucosamine moiety is unknown, though the biosynthetic gene cluster have been proposed.

[dTDP-L-Rha biosynthesis, Glc-1P => dTDP-L-Rha (module M00793, complete in this genome)]
(1) D-Glucose 1-phosphate => dTDP-glucose. dTTP + D-Glucose 1-phosphate <=> Diphosphate + dTDP-glucose (R02328, EC 2.7.7.24). Catalysed by glucose-1-phosphate thymidylyltransferase: PK28_02520, PK28_03195, PK28_16200.
(2) dTDP-glucose => dTDP-4-oxo-6-deoxy-D-glucose. dTDP-glucose <=> dTDP-4-oxo-6-deoxy-D-glucose + H2O (R06513, EC 4.2.1.46). Catalysed by dTDP-glucose 4,6-dehydratase: PK28_02510, PK28_05760.
(3) dTDP-4-oxo-6-deoxy-D-glucose <=> dTDP-4-dehydro-beta-L-rhamnose (R06514, EC 5.1.3.13). Catalysed by dTDP-4-dehydrorhamnose 3,5-epimerase: PK28_07675, PK28_16535.
(4) dTDP-4-dehydro-beta-L-rhamnose => dTDP-L-rhamnose. dTDP-L-rhamnose + NADP+ <=> dTDP-4-dehydro-beta-L-rhamnose + NADPH + H+ (R02777, EC 1.1.1.133). Catalysed by dTDP-4-dehydrorhamnose reductase: PK28_05210, PK28_14865.

[Further reactions]
* D-Glucose 1-phosphate <=> D-Glucose 6-phosphate (R08639, EC 5.4.2.2). Catalysed by phosphoglucomutase: PK28_12195.
* 1D-myo-Inositol 3-phosphate => myo-Inositol. 1D-myo-Inositol 3-phosphate + H2O <=> myo-Inositol + Orthophosphate (R01187, EC 3.1.3.25). Catalysed by myo-inositol-1(or 4)-monophosphatase: PK28_01640.
* D-Glucose => D-Glucose 6-phosphate. ATP + D-Glucose <=> ADP + D-Glucose 6-phosphate (R00299, EC 2.7.1.2). Catalysed by glucokinase: PK28_17700.

[Compounds on the reference map, across all species]
D-Glucose; D-Glucose 6-phosphate; D-Glucose 1-phosphate; myo-Inositol; Streptomycin; dTDP-4-dehydro-beta-L-rhamnose; 2,4,6/3,5-Pentahydroxycyclohexanone; dTDP-glucose; Streptidine 6-phosphate; Streptomycin 6-phosphate; 1-Amino-1-deoxy-scyllo-inositol; Dihydrostreptomycin 6-phosphate; 1-Amino-1-deoxy-scyllo-inositol 4-phosphate; 1-Guanidino-1-deoxy-scyllo-inositol 4-phosphate; 1D-1-Guanidino-3-amino-1,3-dideoxy-scyllo-inositol; dTDP-L-rhamnose; dTDP-L-dihydrostreptose; 1D-myo-Inositol 3-phosphate; 1-Guanidino-1-deoxy-scyllo-inositol; 1D-1-Guanidino-1-deoxy-3-dehydro-scyllo-inositol; O-(1->4)-alpha-L-Dihydrostreptosyl-streptidine 6-phosphate; NDP-N-methyl-L-glucosamine; N1-Amidinostreptamine 6-phosphate; dTDP-4-oxo-6-deoxy-D-glucose

[Modules complete in this genome]
* dTDP-L-Rha biosynthesis, Glc-1P => dTDP-L-Rha (M00793)

[Related pathways]
* Polyketide sugar unit biosynthesis
